model (SysBioChalmers/EnzymeConstrained_humanModels): Riboflavin metabolism
Organism: Homo sapiens
5 reactions and 8 genes.

- FAD + H2O -> AMP + FMN + 2 H+ in the cytosol. HMR_6509 (EC 3.6.1.9, 3.6.1.18), encoded by ENPP1. PMID 11579996, 11946484, 1315502, 5636362, 8881717, 9211338.
- FMN + H2O -> Pi + riboflavin in the cytosol. HMR_6507 (EC 3.1.3.2), encoded by ACP1 or PXYLP1 or ACP6 or ACP7. PMID 12623014, 14630025.
- ATP + riboflavin -> ADP + FMN + H+ in the cytosol. HMR_6506 (EC 2.7.1.26), encoded by RFK. PMID 12623014, 14630025.
- ATP + FMN + H+ -> FAD + PPi in the cytosol. HMR_6508 (EC 2.7.7.2), encoded by FLAD1. PMID 16643857, 2157358, 6298797.
- FAD + H+ + NADPH -> FADH2 + NADP+ in the cytosol. HMR_6511 (EC 1.5.1.30), encoded by BLVRB. PMID 10620517.